AGORA2 Escherichia coli PA23: Pentose and glucuronate interconversions
Organism: Escherichia coli PA23
14 reactions and 15 genes.

reaction | equation | compartment | EC | gene rule | PMID
arabinose-5-phosphate isomerase | D-ribulose 5-phosphate(2-) ⇌ D-Arabinose 5-phosphate | cytosol | 5.3.1.13 | BD06_RS06825 | -
altronate hydrolase | D-Altronate → 2-Dehydro-3-deoxy-D-gluconate + H2O | cytosol | 4.2.1.7 | BD06_RS07350 | -
2-dehydro-3-deoxygluconokinase | 2-Dehydro-3-deoxy-D-gluconate + ATP → 2-Dehydro-3-deoxy-D-gluconate 6-phosphate + ADP + H+ | cytosol | 2.7.1.178, 2.7.1.45 | BD06_RS05225 | -
L-arabinose isomerase | L-arabinose ⇌ L-Ribulose | cytosol | 5.3.1.4 | BD06_RS25520 | -
glucuronate isomerase (D-glucuronate) | D-glucuronate ⇌ D-Fructuronate | cytosol | 5.3.1.12 | BD06_RS07345 | -
Mannonate oxidoreductase | D-Mannonate + NAD+ ⇌ D-Fructuronate + H+ + NADH | cytosol | 1.1.1.57 | BD06_RS01180 or BD06_RS15900 | -
glucuronate isomerase (D-galacturonate) | D-Galacturonate ⇌ D-Tagaturonate | cytosol | 5.3.1.12 | BD06_RS07345 | -
tagaturonate reductase | D-Altronate + NAD+ ⇌ H+ + NADH + D-Tagaturonate | cytosol | 1.1.1.58 | BD06_RS16020 | -
3-keto-L-gulonate 6-phosphate decarboxylase | 3-keto-L-gulonate-6-phosphate + H+ → CO2 + L-Xylulose 5-phosphate | cytosol | 4.1.1.85 | BD06_RS01685 | -
L-ribulose-5-phosphate 3-epimerase | L-Ribulose 5-phosphate ⇌ L-Xylulose 5-phosphate | cytosol | 5.1.3.22, 5.-.-.- | 1005498.3.4156_38.peg or 1005498.3.5109_37.peg | -
D-mannonate hydrolyase | D-Mannonate → 2-Dehydro-3-deoxy-D-gluconate + H2O | cytosol | 4.2.1.8 | BD06_RS01185 | -
L-ribulose-phosphate 4-epimerase | L-Ribulose 5-phosphate ⇌ D-xylulose 5-phosphate(2-) | cytosol | 5.1.3.4 | BD06_RS25525 | -
Rhamnulokinase | ATP + L-xylulose ⇌ ADP + H+ + L-Xylulose 1-phosphate | cytosol | 2.7.1.5 | BD06_RS03180 | -
xylose isomerase | aldehydo-D-xylose ⇌ D-xylulose | cytosol | 5.3.1.5 | BD06_RS04990 | -

Genes: BD06_RS06825, BD06_RS07350, BD06_RS25520, BD06_RS05225, BD06_RS07345, BD06_RS01685, BD06_RS01180, BD06_RS15900, BD06_RS01185, 1005498.3.4156_38.peg, 1005498.3.5109_37.peg, BD06_RS25525, BD06_RS03180, BD06_RS16020, BD06_RS04990